One subsystem of 1359159.3 (emmamglass/Bacterial_Pathogens_GENRE_Database), a genome-scale metabolic model of Anaplasma phagocytophilum str. HGE2: 3 reactions and 1 gene.
The model file names no subsystems; reactions are grouped by the subsystem or pathway that their identifiers have in BiGG, VMH, KEGG or MetaCyc, so a group may be only a fragment of its pathway.
The model names genes by KEGG entries, such as aph:APH_0548. These are probably homologs, not this organism's own genes.

1. 1D-myo-Inositol 1-phosphate phosphohydrolase, EC 3.1.3.25
   Inositol 1-phosphate + H2O → L-Inositol + Phosphate  (cytosol)
   Genes: aph:APH_0548

2. CDPdiacylglycerol:myo-inositol 3-phosphatidyltransferase, EC 2.7.8.11
   L-Inositol + CDP-diacylglycerol ⇌ 1-Phosphatidyl-myo-inositol + CMP + H+  (cytosol)

3. 1D-myo-Inositol 4-phosphate phosphohydrolase, EC 3.1.3.25
   Inositol 4-phosphate + H2O → Phosphate + L-Inositol  (cytosol)
   Genes: aph:APH_0548

Subsystem: Inositol phosphate metabolism